One subsystem of Bacteroides_fragilis (ChildrenGutMicrobialGEMs), a genome-scale metabolic model of Bacteroides fragilis: 4 reactions.

- H2O + Glycerophosphoethanolamine -> Aminoethanol + Glycerol-3-phosphate in the cyrosol. sn-Glycero-3-phosphoethanolamine glycerophosphohydrolase (EC 3.1.4.2), no gene assigned.
- NADP + Glycerol-3-phosphate <-> H+ + NADPH + Glycerone-phosphate in the cyrosol. sn-Glycerol-3-phosphate:NADP+ 2-oxidoreductase (EC 1.1.1.261), no gene assigned.
- NAD + Glycerol-3-phosphate <-> H+ + NADH + Glycerone-phosphate in the cyrosol. sn-Glycerol-3-phosphate:NAD+ 2-oxidoreductase (EC 1.1.1.261), no gene assigned.
- H2O + Glycerophosphocholine -> Glycerol-3-phosphate + Choline in the cyrosol. sn-Glycero-3-phosphocholine glycerophosphohydrolase (EC 3.1.4.2), no gene assigned.

Subsystem: Glycerophospholipid metabolism